SRR9206196.asm1 (Gibbons-Lab/2021_microbiome_course_data): Butanoate metabolism
Organism: an organism or community that the file does not name
17 reactions and 12 genes.
The model file names no subsystems; reactions are grouped by the subsystem or pathway that their identifiers have in BiGG, VMH, KEGG or MetaCyc, so a group may be only a fragment of its pathway.

reaction | equation | compartment | EC | gene rule | PMID
AAAN | Acetaldehyde + Acetyl-CoA + H+ + NADH ⇌ S-acetoin + CoA + NAD+ | cytosol | - | k141_88_37 | -
Alcohol dehydrogenase (butanol) NADP depnedent | Butanol + NADP+ → Butanal + H+ + NADPH | cytosol | 1.1.1.-, 1.1.1.1, 1.1.1.188, 1.1.1.2, 1.1.1.21 | k141_271_213 | -
Butanol synthase | Butanal + H+ + NADH ⇌ 1-Butanol + NAD+ | cytosol | 1.1.1.- | k141_181_117 or k141_181_237 or k141_271_213 or k141_28_139 | -
Butanol synthase (NADPH) | Butanal + H+ + NADPH → 1-Butanol + NADP+ | cytosol | 1.1.1.-, 1.1.1.1, 1.1.1.188, 1.1.1.2, 1.1.1.21 | k141_271_213 or k141_28_139 | -
3-HYDROXYBUTYRATE-DEHYDROGENASE-RXN | (R)-3-Hydroxybutanoate + NAD+ ⇌ Acetoacetate + H+ + NADH | cytosol | 1.1.1.30 | k141_181_237 or k141_271_403 | -
Butyrate kinase | ATP + Butyrate (n-C4:0) ⇌ ADP + Butanoyl phosphate | cytosol | 2.7.2.7 | k141_65_59 | -
Phosphate butyryltransferase | Butanoyl-CoA + Phosphate ⇌ Butanoyl phosphate + CoA | cytosol | 2.3.1.19 | k141_65_60 | -
HCO3 equilibration reaction | CO2 + H2O ⇌ H+ + Bicarbonate | cytosol | 4.2.1.1 | k141_324_62 (can also be spontaneous) | -
SSAH | 2 H+ + NADH + Succinic semialdehyde ⇌ 4-hydroxybutyrate + NAD+ | cytosol | - | - | -
A4HBCT | Acetyl-CoA + 4-hydroxybutyrate → 4-Hydroxybutanoyl-CoA + Acetate + H+ | cytosol | - | k141_257_4 | -
4-hydroxybutanoyl-CoA dehydratase | 4-Hydroxybutanoyl-CoA → H2O + Vinylacetyl-CoA | cytosol | - | - | -
T2ECR | Crotonoyl-CoA + H+ + NADPH → Butanoyl-CoA + NADP+ | cytosol | - | k141_181_154 | -
BNOCA | Butanoyl-CoA + H+ + NADPH → Butanal + CoA + NADP+ | cytosol | - | k141_271_213 or k141_28_139 | -
Butyryl-coA reductase (NADH) | Butanoyl-CoA + H+ + NADH → Butanal + CoA + NAD+ | cytosol | 1.2.1.10, 1.2.1.57, 1.2.1.87 | k141_271_213 or k141_28_139 | -
Acetoin dehydrogenase | R Acetoin + NAD+ → Diacetyl + H+ + NADH | cytosol | 1.1.1.303 | - | -
ACTD_1 | Diacetyl + NADH + H+ → R Acetoin + NAD+ | cytosol | - | k141_276_57 | -
SAOR | Diacetyl + NADH + H+ → S-acetoin + NAD+ | cytosol | - | k141_276_57 | -

Genes: k141_257_4, k141_88_37, k141_276_57, k141_271_213, k141_181_237, k141_271_403, k141_28_139, k141_181_117, k141_65_59, k141_324_62, k141_65_60, k141_181_154